Iron uptake and metabolism in an organism or community that the file does not name
Subsystem of SRR9219929.asm1 (Gibbons-Lab/2021_microbiome_course_data), a genome-scale metabolic model of an organism or community that the file does not name. It holds 4 reactions and 1 gene.
The model file names no subsystems; reactions are grouped by the subsystem or pathway that their identifiers have in BiGG, VMH, KEGG or MetaCyc, so a group may be only a fragment of its pathway.

1. Ferrypioverdine  Pputida specific  Ton dependent transport (FE3PYOVD2tonex)
   Ferrypyoverdine P putida KT2440 specific [extracellular space] + H+ [periplasm] → Ferrypyoverdine P putida KT2440 specific [periplasm] + H+ [cytosol]

2. Ferrypyoverdine  dissociation reduction  Pputida specific (FE3PYOVDDR2)
   2 Ferrypyoverdine P putida KT2440 specific + Reduced pyrroloquinoline-quinone ⇌ 2 Fe2+ + 2 H+ + Pyrroloquinoline-quinone + 2 Pyoverdine P putida specific  (periplasm)

3. Pyoverdine export system (PYOVD2tex)
   ATP [cytosol] + H2O [cytosol] + Pyoverdine P putida specific [periplasm] → ADP [cytosol] + H+ [cytosol] + Phosphate [cytosol] + Pyoverdine P putida specific [extracellular space]
   Genes: k141_44_68

4. Ferripyoverdine complex formation  P putida KT2440 specific (FE3PYOVDL2)
   Iron (Fe3+) + Pyoverdine P putida specific ⇌ Ferrypyoverdine P putida KT2440 specific  (extracellular space)
   Genes: none (spontaneous)